# De Novo Triacylglycerol Biosynthesis TG(10:0/a-13:0/22:0) (SMP0031932, PW032831)

Organism: Homo sapiens
Category: Metabolite Pathway / Metabolic

## Summary
A triglyceride (TG, triacylglycerol, TAG, or triacylglyceride) is an ester derived from glycerol and three fatty acids. Triglycerides are the main constituents of body fat in humans and other animals, as well as vegetable fat. They are also present in the blood to enable the bidirectional transference of adipose fat and blood glucose from the liver, and are a major component of human skin oils. (Wikipedia) De novo biosynthesis of triglycerides is also known as the phosphatidic acid pathway, and it is mainly associated with the liver and adipose tissue. All membrane-localized enzymes are coloured dark green in the image. First, dihydroxyacetone phosphate (or glycerone phosphate) from glycolysis is used by the cytosolic enzyme glycerol-3-phosphate dehydrogenase [NAD(+)] to synthesize sn-glycerol 3-phosphate. Second, the mitochondrial outer membrane enzyme glycerol-3-phosphate acyltransferase esterifies an acyl-group to the sn-1 position of sn-glycerol 3-phosphate to form 1-acyl-sn-glycerol 3-phosphate (lysophosphatidic acid or LPA). The next three steps are localized to the endoplasmic reticulum membrane. The enzyme 1-acyl-sn-glycerol-3-phosphate acyltransferase converts LPA into phosphatidic acid (1,2-diacyl-sn-glycerol 3-phosphate) by esterifying an acyl-group to the sn-2 position of the glycerol backbone. Next, magnesium-dependent phosphatidate phosphatase catalyzes the conversion of phosphatidic acid into diacylglycerol. Last, the enzyme diacylglycerol O-acyltransferase synthesizes triacylglycerol from diacylglycerol and a fatty acyl-CoA.

## Proteins
Glycerol-3-phosphate acyltransferase 1, mitochondrial (GPAM, Q9HCL2); Glycerol-3-phosphate dehydrogenase [NAD(+)], cytoplasmic (GPD1, P21695); 1-acyl-sn-glycerol-3-phosphate acyltransferase alpha (AGPAT1, Q99943); Diacylglycerol O-acyltransferase 1 (DGAT1, O75907); Phosphatidate phosphatase LPIN1 (LPIN1, Q14693)

## Metabolites
Anteisotridecanoyl-CoA; Coenzyme A; DG(10:0/a-13:0/0:0); Decanoyl-CoA; Dihydroxyacetone phosphate; Docosanoyl-CoA; Glycerol 3-phosphate; Hydrogen Ion; LPA(10:0/0:0); NAD; NADH; PA(10:0/a-13:0); Phosphate; TG(10:0/a-13:0/22:0); Water

## Steps
1. NADH + Dihydroxyacetone phosphate + Hydrogen Ion => NAD + Glycerol 3-phosphate; catalysed by Glycerol-3-phosphate dehydrogenase [NAD(+)], cytoplasmic (GPD1)
2. Decanoyl-CoA + Glycerol 3-phosphate => Coenzyme A + LPA(10:0/0:0); catalysed by Glycerol-3-phosphate acyltransferase 1, mitochondrial (GPAM)
3. Anteisotridecanoyl-CoA + LPA(10:0/0:0) => Coenzyme A + PA(10:0/a-13:0); catalysed by 1-acyl-sn-glycerol-3-phosphate acyltransferase alpha (AGPAT1)
4. PA(10:0/a-13:0) + Water => DG(10:0/a-13:0/0:0) + Phosphate; catalysed by Phosphatidate phosphatase LPIN1 (LPIN1)
5. DG(10:0/a-13:0/0:0) + Docosanoyl-CoA => TG(10:0/a-13:0/22:0) + Coenzyme A; catalysed by Diacylglycerol O-acyltransferase 1 (DGAT1)

## Linked pathways
Glycolysis via Dihydroxyacetone phosphate

## References
PMID 18238778, PMID 21873652, PMID 16214399, PMID 8944226, PMID 24549054, PMID 7772607, PMID 14702039, PMID 17974005